KBase model GCF_000010985.1: genome-scale metabolic model of Deferribacter desulfuricans SSM1

The model has 985 reactions, 957 metabolites and 606 genes. Metabolites by compartment: cytosol 879, extracellular space 78.
The model file names no subsystems; reactions are grouped by the subsystem or pathway that their identifiers have in BiGG, VMH, KEGG or MetaCyc, so a group may be only a fragment of its pathway.

Subsystems (reactions, genes):
- Reactions with no subsystem: 209, 164
- Exchange and demand reactions: 80, 0
- Glycerophospholipid metabolism: 62, 12
- Transport: 47, 30
- Purine metabolism: 31, 26
- Porphyrin and chlorophyll metabolism: 31, 21
- Fatty acid biosynthesis: 30, 17
- Pyrimidine metabolism: 26, 24
- Transport, Inner Membrane: 23, 32
- Arginine and proline metabolism: 22, 18
- Phenylalanine, tyrosine and tryptophan biosynthesis: 19, 19
- Lipopolysaccharide biosynthesis: 18, 13
- Fatty acid elongation: 17, 5
- Glycolysis / Gluconeogenesis: 16, 18
- Histidine metabolism: 15, 15
- Glycine, serine and threonine metabolism: 15, 13
- Folate biosynthesis: 13, 7
- Cysteine and methionine metabolism: 13, 11
- Alanine, aspartate and glutamate metabolism: 13, 17
- Terpenoid backbone biosynthesis: 12, 7
- Ubiquinone and other terpenoid-quinone biosynthesis: 12, 3
- Pantothenate and CoA biosynthesis: 11, 9
- Oxidative Phosphorylation: 10, 17
- Valine, leucine and isoleucine degradation: 10, 9
- Lipopolysaccharide Biosynthesis / Recycling: 10, 0
- Riboflavin metabolism: 9, 5
- Nicotinate and nicotinamide metabolism: 9, 9
- Valine, leucine and isoleucine biosynthesis: 9, 7
- Inorganic Ion Transport and Metabolism: 8, 12
- Citrate cycle (TCA cycle): 8, 10
- Peptidoglycan biosynthesis: 7, 4
- Glyoxylate and dicarboxylate metabolism: 7, 10
- Amino sugar and nucleotide sugar metabolism: 7, 8
- Lysine biosynthesis: 7, 4
- Propanoate metabolism: 7, 6
- One carbon pool by folate: 6, 3
- Streptomycin biosynthesis: 6, 3
- Pentose phosphate pathway: 6, 6
- Cofactor and Prosthetic Group Biosynthesis: 5, 8
- Vitamin B6 metabolism: 5, 4
- Thiamine metabolism: 5, 4
- Pyruvate metabolism: 5, 6
- Lysine degradation: 4, 4
- beta-Alanine metabolism: 4, 5
- Butanoate metabolism: 4, 8
- Methane metabolism: 3, 3
- Phenylalanine metabolism: 3, 4
- Nitrogen metabolism: 3, 3
- Fatty Acid Degradation: 3, 5
- Fructose and mannose metabolism: 3, 3
- D-Glutamine and D-glutamate metabolism: 3, 3
- Biotin metabolism: 3, 4
- Glycerolipid metabolism: 3, 4
- glycerol-3-phosphate to cytochrome bo oxidase electron transfer: 2, 1
- Taurine and hypotaurine metabolism: 2, 2
- Transport, Vacuolar: 2, 1
- Inositol phosphate metabolism: 2, 1
- Carbon fixation in photosynthetic organisms: 2, 2
- Galactose metabolism: 2, 3
- superpathway of chorismate metabolism: 2, 1
- Citric Acid Cycle: 2, 3
- Lipid A-core biosynthesis (E. coli K-12): 2, 2
- Glutathione metabolism: 2, 4
- adenosylcobalamin biosynthesis II (aerobic): 2, 1
- D-Alanine metabolism: 2, 1
- aerobic respiration I (cytochrome c): 2, 5
- Transport, extracellular: 2, 1
- long-chain fatty acid activation: 2, 5
- Valine, leucine, and isoleucine metabolism: 2, 2
- Biosynthesis of siderophore group nonribosomal peptides: 1, 1
- Benzoate degradation: 1, 1
- superpathway of (Kdo)2-lipid A biosynthesis: 1, 1
- (aminomethyl)phosphonate degradation: 1, 1
- Cysteine Metabolism: 1, 1
- Purine and Pyrimidine Biosynthesis: 1, 3
- Naphthalene degradation: 1, 1
- Cyanoamino acid metabolism: 1, 1
- superpathway of phospholipid biosynthesis I (bacteria): 1, 2
- Peptidoglycan Metabolism: 1, 1
- Aminobenzoate degradation: 1, 2
- Pentose and glucuronate interconversions: 1, 1
- Oxidoreduction of electron transfer metabolites: 1, 17
- rubber biosynthesis: 1, 1
- ATP biosynthesis: 1, 6
- Synthesis and degradation of ketone bodies: 1, 1
- enterobacterial common antigen biosynthesis: 1, 1
- Selenocompound metabolism: 1, 1
- Central Metabolism: 1, 10
- Carbon fixation pathways in prokaryotes: 1, 3
- Starch and sucrose metabolism: 1, 1
- Channel-type facilitator: 1, 4
- Styrene degradation: 1, 2
- Nucleotide Metabolism: 1, 1
- arsenic detoxification (mammals): 1, 1
- superpathway of histidine, purine, and pyrimidine biosynthesis: 1, 3
- Transport, Outer Membrane Porin: 1, 2
- Tryptophan metabolism: 1, 2
- sedoheptulose bisphosphate bypass: 1, 1
- Fatty acid activation: 1, 5
- Lipids: 1, 0
- L-lysine biosynthesis I: 1, 0
- Threonine and Lysine Metabolism: 1, 0
- Teichoic acid biosynthesis: 1, 0
- L-leucine degradation I: 1, 0
- Fatty acid synthesis: 1, 0

Biomass reaction GramNegativeBiomass auto biomass: 35.5403 H2O + 40.1102 ATP + 0.00309647 NAD + 0.00309647 NADP + 0.00309647 CoA + 0.00309647 FAD + 0.00309647 Pyridoxal phosphate + 0.00309647 S-Adenosyl-L-methionine + 0.219088 L-Glutamate + 0.00309647 Heme + 0.00309647 Mn2+ + 0.50987 Glycine + 0.00309647 Zn2+ + 0.427934 L-Alanine + 0.135407 GTP + 0.285438 L-Lysine + 0.200831 L-Aspartate + 0.00309647 GSH + 0.00309647 Sulfate + 0.246697 L-Arginine + 0.0841036 CTP + 0.219088 L-Glutamine + 0.179456 L-Serine + 0.00309647 TPP + 0.00309647 Cu2+ + 0.127801 L-Methionine + 0.0908319 UTP + 0.00309647 Ca2+ + 0.0472019 L-Tryptophan + 0.154519 L-Phenylalanine + 0.120677 L-Tyrosine + 0.0761465 L-Cysteine + 0.00309647 Tetrahydrofolate + 0.00309647 Cl- + 0.375389 L-Leucine + 0.0223374 dATP + 0.00309647 Putrescine + 0.0792636 L-Histidine + 0.184355 L-Proline + 0.200831 L-Asparagine + 0.00309647 Co2+ + 0.352233 L-Valine + 0.211073 L-Threonine + 0.00309647 Calomide + 0.00309647 10-Formyltetrahydrofolate + 0.00309647 K+ + 0.00309647 Riboflavin + 0.0097105 dGTP + 0.00309647 Mg + 0.00309647 Spermidine + 0.241799 L-Isoleucine + 0.00309647 5-Methyltetrahydrofolate + 0.0097105 dCTP + 0.0223374 TTP + 0.00309647 Siroheme + 0.0250106 Bactoprenyl diphosphate + 0.00309647 Fe2+ + 0.00309647 fe3 + 0.00309647 ACP + 0.00309647 2-Demethylmenaquinone 8 + 0.0250106 core oligosaccharide lipid A + 0.00309647 Menaquinone 8 + 0.010648 phosphatidylethanolamine dioctadecanoyl + 0.010648 Phosphatidylglycerol dioctadecanoyl + 0.00309647 Ubiquinone-8 + 0.0250106 Peptidoglycan polymer (n subunits) + 0.010648 Diisoheptadecanoylphosphatidylethanolamine + 0.010648 Dianteisoheptadecanoylphosphatidylethanolamine + 0.010648 Diisoheptadecanoylphosphatidylglycerol + 0.010648 Dianteisoheptadecanoylphosphatidylglycerol + 0.010648 Stearoylcardiolipin (B. subtilis) + 0.010648 Isoheptadecanoylcardiolipin (B. subtilis) + 0.010648 Anteisoheptadecanoylcardiolipin (B. subtilis) + Protein biosynthesis + DNA replication + RNA transcription => 40 ADP + 39.9969 Phosphate + 0.484614 PPi + 40 H+ + 0.00309647 Dimethylbenzimidazole + 0.00309647 Cobinamide + Biomass + 0.00309647 apo-ACP + 0.0250106 Peptidoglycan polymer (n-1 subunits)